AGORA 1.03 Lactobacillus salivarius salivarius UCC118: Purine synthesis
Organism: Lactobacillus salivarius salivarius UCC118
11 reactions and 13 genes.

reaction | equation | compartment | EC | gene rule | PMID
ADSL1r: adenylsuccinate lyase | N6-(1,2-Dicarboxyethyl)-AMP <-> AMP + Fumarate | cytosol | 4.3.2.2 | 362948.14.peg.595 | -
ADSL2r: adenylosuccinate lyase | (S)-2-[5-Amino-1-(5-phospho-D-ribosyl)imidazole-4-carboxamido]succinate <-> 5-Amino-1-(5-Phospho-D-ribosyl)imidazole-4-carboxamide + Fumarate | cytosol | 4.3.2.2 | 362948.14.peg.595 | -
AICART: Phosphoribosylaminoimidazolecarboxamide Formyltransferase | 10-Formyltetrahydrofolate + 5-Amino-1-(5-Phospho-D-ribosyl)imidazole-4-carboxamide <-> 5-Formamido-1-(5-phospho-D-ribosyl)imidazole-4-carboxamide + 5,6,7,8-Tetrahydrofolate | cytosol | 2.1.2.3 | 362948.14.peg.750 | -
IMPC: IMP Cyclohydrolase | H2O + IMP <-> 5-Formamido-1-(5-phospho-D-ribosyl)imidazole-4-carboxamide | cytosol | 2.1.2.3, 3.5.4.10 | 362948.14.peg.750 | -
GLUPRT: Glutamine Phosphoribosyldiphosphate Amidotransferase | L-glutamine + H2O + 5-Phospho-alpha-D-ribose 1-diphosphate -> L-glutamate(1-) + Diphosphate + 5-Phospho-beta-D-ribosylamine | cytosol | 2.4.2.14 | 362948.14.peg.747 | -
PRAGS: phosphoribosylglycinamide synthetase | ATP + Glycine + 5-Phospho-beta-D-ribosylamine -> ADP + N1-(5-Phospho-D-ribosyl)glycinamide + H+ + phosphate | cytosol | - | 362948.14.peg.751 | -
GARFTi: phosphoribosylglycinamide formyltransferase, irreversible | 10-Formyltetrahydrofolate + N1-(5-Phospho-D-ribosyl)glycinamide -> N2-Formyl-N1-(5-phospho-D-ribosyl)glycinamide + H+ + 5,6,7,8-Tetrahydrofolate | cytosol | - | 362948.14.peg.749 | -
PRFGS: Phosphoribosylformylglycinamidine Synthase | ATP + N2-Formyl-N1-(5-phospho-D-ribosyl)glycinamide + L-glutamine + H2O -> ADP + 2-(Formamido)-N1-(5-phospho-D-ribosyl)acetamidine + L-glutamate(1-) + H+ + phosphate | cytosol | 6.3.5.3 | (362948.14.peg.744 and 362948.14.peg.745) or 362948.14.peg.746 | -
PRAIS: phosphoribosylaminoimidazole synthase | ATP + 2-(Formamido)-N1-(5-phospho-D-ribosyl)acetamidine -> ADP + 5-amino-1-(5-phospho-D-ribosyl)imidazole + 2 H+ + phosphate | cytosol | 6.3.3.1 | 362948.14.peg.748 | -
AIRC4: Phosphoribosylaminoimidazole carboxylase | 5-amino-1-(5-phospho-D-ribosyl)imidazole + ATP + Bicarbonate -> 5-amino-1-(5-phospho-D-ribosyl)imidazole-4-carboxylate + ADP + H+ + phosphate | cytosol | - | 362948.14.peg.593 and (362948.14.peg.1425 or 362948.14.peg.594) | -
PRASCSi: phosphoribosylaminoimidazolesuccinocarboxamide synthase | 5-amino-1-(5-phospho-D-ribosyl)imidazole-4-carboxylate + L-aspartate(1-) + ATP -> (S)-2-[5-Amino-1-(5-phospho-D-ribosyl)imidazole-4-carboxamido]succinate + ADP + H+ + phosphate | cytosol | 6.3.2.6 | 362948.14.peg.743 | -

Genes: 362948.14.peg.595, 362948.14.peg.750, 362948.14.peg.593, 362948.14.peg.1425, 362948.14.peg.594, 362948.14.peg.749, 362948.14.peg.747, 362948.14.peg.751, 362948.14.peg.748, 362948.14.peg.743, 362948.14.peg.744, 362948.14.peg.745, 362948.14.peg.746